Cardiolipin Biosynthesis CL(20:4(5Z,8Z,11Z,14Z)/20:4(5Z,8Z,11Z,14Z)/20:4(5Z,8Z,11Z,14Z)/22:6(4Z,7Z,10Z,13Z,16Z,19Z)) (SMP0095177, PW096198)

Organism: Rattus norvegicus
Category: Metabolite Pathway / Metabolic

Summary
Cardiolipin (CL) is an important component of the inner mitochondrial membrane where it constitutes about 20% of the total lipid composition. It is essential for the optimal function of numerous enzymes that are involved in mitochondrial energy metabolism (Wikipedia). Cardiolipin biosynthesis occurs mainly in the mitochondria, but there also exists an alternative synthesis route for CDP-diacylglycerol that takes place in the endoplasmic reticulum. This second route may supplement this pathway. All membrane-localized enzymes are coloured dark green in the image. First, dihydroxyacetone phosphate (or glycerone phosphate) from glycolysis is used by the cytosolic enzyme glycerol-3-phosphate dehydrogenase [NAD(+)] to synthesize sn-glycerol 3-phosphate. Second, the mitochondrial outer membrane enzyme glycerol-3-phosphate acyltransferase esterifies an acyl-group to the sn-1 position of sn-glycerol 3-phosphate to form 1-acyl-sn-glycerol 3-phosphate (lysophosphatidic acid or LPA). Third, the enzyme 1-acyl-sn-glycerol-3-phosphate acyltransferase converts LPA into phosphatidic acid (PA or 1,2-diacyl-sn-glycerol 3-phosphate) by esterifying an acyl-group to the sn-2 position of the glycerol backbone. PA is then transferred to the inner mitochondrial membrane to continue cardiolipin synthesis. Fourth, magnesium-dependent phosphatidate cytidylyltransferase catalyzes the conversion of PA into CDP-diacylglycerol. Fifth, CDP-diacylglycerol--glycerol-3-phosphate 3-phosphatidyltransferase synthesizes phosphatidylglycerophosphate (PGP). Sixth, phosphatidylglycerophosphatase and protein-tyrosine phosphatase dephosphorylates PGP to form phosphatidylglycerol (PG). Last, cardiolipin synthase catalyzes the synthesis of cardiolipin by transferring a phosphatidyl group from a second CDP-diacylglycerol to PG. It requires a divalent metal cation cofactor.

Proteins
Phosphatidate cytidylyltransferase (Cds2, G3V8W2); Phosphatidylglycerophosphatase and protein-tyrosine phosphatase 1 (Ptpmt1, G3V7B6); CDP-diacylglycerol--glycerol-3-phosphate 3-phosphatidyltransferase (Pgs1, D4A5W8); Cardiolipin synthase (CMP-forming) (Crls1, Q5U2V5); Glycerol-3-phosphate dehydrogenase [NAD(+)] (Gpd1l, D3ZAP9); Glycerol-3-phosphate acyltransferase 2, mitochondrial (Gpat2, D3ZI76); 1-acylglycerol-3-phosphate O-acyltransferase 1

Metabolites
Arachidonyl-CoA; CDP-DG(20:4(5Z,8Z,11Z,14Z)/20:4(5Z,8Z,11Z,14Z)); CDP-DG(20:4(5Z,8Z,11Z,14Z)/22:6(4Z,7Z,10Z,13Z,16Z,19Z)); CL(20:4(5Z,8Z,11Z,14Z)/20:4(5Z,8Z,11Z,14Z)/20:4(5Z,8Z,11Z,14Z)/22:6(4Z,7Z,10Z,13Z,16Z,19Z)); Coenzyme A; Cytidine monophosphate; Cytidine triphosphate; Dihydroxyacetone phosphate; Glycerol 3-phosphate; Hydrogen Ion; LPA(20:4(5Z,8Z,11Z,14Z)/0:0); NAD; NADH; PA(20:4(5Z,8Z,11Z,14Z)/20:4(5Z,8Z,11Z,14Z)); PG(20:4(5Z,8Z,11Z,14Z)/20:4(5Z,8Z,11Z,14Z)); PGP(20:4(5Z,8Z,11Z,14Z)/20:4(5Z,8Z,11Z,14Z)); Phosphate; Pyrophosphate; Water

Steps
1. NADH + Dihydroxyacetone phosphate + Hydrogen Ion => NAD + Glycerol 3-phosphate; enzyme: Glycerol-3-phosphate dehydrogenase [NAD(+)], cytoplasmic (Gpd1l)
2. Arachidonyl-CoA + Glycerol 3-phosphate => Coenzyme A + LPA(20:4(5Z,8Z,11Z,14Z)/0:0); enzyme: Glycerol-3-phosphate acyltransferase 2, mitochondrial (Gpat2)
3. LPA(20:4(5Z,8Z,11Z,14Z)/0:0) + Arachidonyl-CoA => Coenzyme A + PA(20:4(5Z,8Z,11Z,14Z)/20:4(5Z,8Z,11Z,14Z)); enzyme: 1-acylglycerol-3-phosphate O-acyltransferase 1
4. Transport: PA(20:4(5Z,8Z,11Z,14Z)/20:4(5Z,8Z,11Z,14Z)) [Mitochondrial Outer Membrane] => PA(20:4(5Z,8Z,11Z,14Z)/20:4(5Z,8Z,11Z,14Z)) [Mitochondrial Inner Membrane]
5. Cytidine triphosphate + PA(20:4(5Z,8Z,11Z,14Z)/20:4(5Z,8Z,11Z,14Z)) => Pyrophosphate + CDP-DG(20:4(5Z,8Z,11Z,14Z)/20:4(5Z,8Z,11Z,14Z)); enzyme: Phosphatidate cytidylyltransferase (Cds2); EC 2.7.7.41
6. CDP-DG(20:4(5Z,8Z,11Z,14Z)/20:4(5Z,8Z,11Z,14Z)) + Glycerol 3-phosphate => Cytidine monophosphate + PGP(20:4(5Z,8Z,11Z,14Z)/20:4(5Z,8Z,11Z,14Z)); enzyme: CDP-diacylglycerol--glycerol-3-phosphate 3-phosphatidyltransferase (Pgs1); EC 2.7.8.5
7. Water + PGP(20:4(5Z,8Z,11Z,14Z)/20:4(5Z,8Z,11Z,14Z)) => Phosphate + PG(20:4(5Z,8Z,11Z,14Z)/20:4(5Z,8Z,11Z,14Z)); enzyme: Phosphatidylglycerophosphatase and protein-tyrosine phosphatase 1 (Ptpmt1)
8. CDP-DG(20:4(5Z,8Z,11Z,14Z)/22:6(4Z,7Z,10Z,13Z,16Z,19Z)) + PG(20:4(5Z,8Z,11Z,14Z)/20:4(5Z,8Z,11Z,14Z)) => Cytidine monophosphate + CL(20:4(5Z,8Z,11Z,14Z)/20:4(5Z,8Z,11Z,14Z)/20:4(5Z,8Z,11Z,14Z)/22:6(4Z,7Z,10Z,13Z,16Z,19Z)); enzyme: Cardiolipin synthase (CMP-forming) (Crls1)

Linked pathways
Glycolysis via Dihydroxyacetone phosphate

References
PMID 15057822, PMID 22673903, PMID 15489334, PMID 15632090